Dioxin degradation - Priestia megaterium DSM 319
KEGG pathway bmd00621
Organism: Priestia megaterium DSM 319 (Prokaryotes > Bacteria > Bacilli > Priestia)
The steps and any description are KEGG's general ones. This genome's genes are matched to them by orthology.
Class: Metabolism > Xenobiotics biodegradation and metabolism

Dioxins and dioxin-like compounds, including PCDDs, PCDFs and PCBs, are persistent organic pollutants (POPs) that are resistant to environmental degradation. However, POPs can be degraded by certain microorganisms with acquisition of a novel set of enzymes, such as biphenyl degradation by Paraburkholderia xenovorans LB400 involving four novel enzymes encoded in operon-like structures. DDT, another POP, and carbazol are also known to be degraded in similar pathways.

## Reactions
2-Hydroxy-2,4-pentadienoate => 4-Hydroxy-2-oxopentanoate. 2-Hydroxy-2,4-pentadienoate + H2O <=> 4-Hydroxy-2-oxopentanoate (R02601, EC 4.2.1.80). Catalysed by 2-keto-4-pentenoate hydratase: BMD_3574.
4-Hydroxy-2-oxopentanoate => Pyruvate + Acetaldehyde. Acetaldehyde + Pyruvate <=> 4-Hydroxy-2-oxopentanoate (R00750, EC 4.1.3.39). Catalysed by 4-hydroxy 2-oxovalerate aldolase: BMD_1715, dmpG (BMD_3572).
Acetaldehyde => Acetyl-CoA. Acetaldehyde + CoA + NAD+ <=> Acetyl-CoA + NADH + H+ (R00228, EC 1.2.1.10). Catalysed by acetaldehyde dehydrogenase: mhpF (BMD_3573).
2-Hydroxymuconate <=> gamma-Oxalocrotonate (R03966, EC 5.3.2.6). Catalysed by 4-oxalocrotonate tautomerase: BMD_3570, BMD_5182.
gamma-Oxalocrotonate => 2-Hydroxy-2,4-pentadienoate. gamma-Oxalocrotonate <=> 2-Hydroxy-2,4-pentadienoate + CO2 (R02602, EC 4.1.1.77). Catalysed by 2-oxo-3-hexenedioate decarboxylase: BMD_3571.
